Gut microbiome atlas model msp_0906: Pyrimidine metabolism
Organism: [Clostridium] sp. 2789STDY5834924 (metagenomic species pangenome msp_0906)
41 reactions.
The model file names no subsystems; reactions are grouped by the subsystem or pathway that their identifiers have in BiGG, VMH, KEGG or MetaCyc, so a group may be only a fragment of its pathway.

1. Cytidine-5'-monophosphate phosphoribo(deoxyribo)hydrolase (rxn00362), EC 3.2.2.10
   H2O + CMP <=> ribose-5-phosphate + Cytosine  (cytosol)

2. Cytidine-5'-monophosphate phosphohydrolase (rxn00363), EC 3.1.3.5, 3.1.3.5
   H2O + CMP => Phosphate + H+ + Cytidine  (cytosol)

3. ATP:cytidine 5'-phosphotransferase (rxn00365), EC 2.7.1.48
   ATP + Cytidine => ADP + CMP  (cytosol)

4. UTP:cytidine 5'-phosphotransferase (rxn00368), EC 2.7.1.48
   UTP + Cytidine => UDP + CMP  (cytosol)

5. GTP:cytidine 5'-phosphotransferase (rxn00369), EC 2.7.1.48
   GTP + Cytidine => GDP + CMP  (cytosol)

6. ITP:cytidine 5'-phosphotransferase (rxn00707), EC 2.7.1.48
   ITP + Cytidine => CMP + IDP  (cytosol)

7. Cytidine aminohydrolase (rxn01368), EC 3.5.4.5
   H2O + H+ + Cytidine => NH3 + Uridine  (cytosol)

8. ATP:uridine 5'-phosphotransferase (rxn00709), EC 2.7.1.48
   ATP + Uridine => ADP + UMP  (cytosol)

9. ATP:nucleoside-phosphate phosphotransferase (rxn00119), EC 2.7.4.4, 2.7.4.14, 2.7.4.22, 2.7.4.-
   ATP + UMP <=> ADP + UDP  (cytosol)

10. Uridine 5'-monophosphate phosphohydrolase (rxn00708), EC 3.1.3.5, 3.1.3.5
   H2O + UMP => Phosphate + H+ + Uridine  (cytosol)

11. UTP:uridine 5'-phosphotransferase (rxn00712), EC 2.7.1.48
   UTP + Uridine => UDP + UMP  (cytosol)

12. Orotidine-5'-phosphate carboxy-lyase (rxn00710), EC 4.1.1.23
   H+ + Orotidylic acid <=> CO2 + UMP  (cytosol)

13. GTP:uridine 5'-phosphotransferase (rxn00713), EC 2.7.1.48
   GTP + Uridine => GDP + UMP  (cytosol)

14. ITP:uridine 5'-phosphotransferase (rxn00715), EC 2.7.1.48
   ITP + Uridine => IDP + UMP  (cytosol)

15. Uridine:orthophosphate ribosyltransferase (rxn01366), EC 2.4.2.2, 2.4.2.3
   Phosphate + H+ + Uridine <=> Uracil + Ribose 1-phosphate  (cytosol)

16. UMP:pyrophosphate phosphoribosyltransferase (rxn00711), EC 2.4.2.9
   Uracil + PRPP => PPi + UMP  (cytosol)

17. deoxyuridine:orthophosphate 2-deoxy-D-ribosyltransferase (rxn01799), EC 2.4.2.1, 2.4.2.4, 2.4.2.23, 2.4.2.2
   Phosphate + H+ + Deoxyuridine <=> Uracil + deoxyribose-1-phosphate  (cytosol)

18. dGTP:uridine 5'-phosphotransferase (rxn01370), EC 2.7.1.48
   dGTP + Uridine => UMP + dGDP  (cytosol)

19. dUTP:uridine 5'-phosphotransferase (rxn01679), EC 2.7.1.48
   Uridine + dUTP => UMP + dUDP  (cytosol)

20. dGTP:cytidine 5'-phosphotransferase (rxn01510), EC 2.7.1.48
   dGTP + Cytidine => CMP + dGDP  (cytosol)

21. dUTP:cytidine 5'-phosphotransferase (rxn01706), EC 2.7.1.48
   dUTP + Cytidine => CMP + dUDP  (cytosol)

22. ATP:CMP phosphotransferase (rxn00364), EC 2.7.4.14
   ATP + CMP <=> ADP + CDP  (cytosol)

23. Carbon-dioxide:L-glutamine amido-ligase (ADP-forming, (rxn00414), EC 6.3.5.5
   H2O + 2 ATP + L-Glutamine + H2CO3 => 2 ADP + Phosphate + L-Glutamate + H+ + Carbamoylphosphate  (cytosol)

24. Carbamoyl-phosphate:L-aspartate carbamoyltransferase (rxn01018), EC 2.1.3.2
   L-Aspartate + Carbamoylphosphate => Phosphate + 2 H+ + N-Carbamoyl-L-aspartate  (cytosol)

25. N-Carbamoyl-beta-alanine amidohydrolase (rxn00654), EC 3.5.1.6
   H2O + 2 H+ + 3-Ureidopropanoate => CO2 + NH3 + beta-Alanine  (cytosol)

26. P1,P4-Bis(5'-nucleosyl)-tetraphosphate nucleotidohydrolase (rxn00714), EC 3.6.1.17
   H2O + UppppU => UTP + UMP  (cytosol)

27. UTP:ammonia ligase(ADP-forming) (rxn00410), EC 6.3.4.2
   ATP + NH3 + UTP <=> ADP + Phosphate + CTP + 2 H+  (cytosol)

28. UTP:ammonia ligase(ADP-forming) (rxn00412), EC 6.3.4.2
   H2O + ATP + L-Glutamine + UTP => ADP + Phosphate + L-Glutamate + CTP + 2 H+  (cytosol)

29. Ribonucleotide reductase: UTP (rxn05236), EC 1.17.4.2
   UTP + trdrd => H2O + dUTP + trdox  (cytosol)

30. dUTP nucleotidohydrolase (rxn01519), EC 3.6.1.19, 3.6.1.23
   H2O + dUTP => PPi + dUMP  (cytosol)

31. 5'-nucleotidase (dUMP) (rxn01521), EC 3.1.3.5, 3.1.3.5
   H2O + dUMP => Phosphate + H+ + Deoxyuridine  (cytosol)

32. ATP:deoxyuridine 5'-phosphotransferase (rxn01518), EC 2.7.1.21
   ATP + Deoxyuridine => ADP + dUMP  (cytosol)

33. ATP:dTMP phosphotransferase (rxn01513), EC 2.7.4.12, 2.7.4.9
   ATP + dTMP <=> ADP + dTDP  (cytosol)

34. Deoxycytidine aminohydrolase (rxn01800), EC 3.5.4.14, 3.5.4.5
   H2O + H+ + Deoxycytidine => NH3 + Deoxyuridine  (cytosol)

35. ATP:pseudouridine 5'-phosphotransferase (rxn02375), EC 2.7.1.83
   ATP + Pseudouridine => ADP + Pseudouridine 5'-phosphate  (cytosol)

36. 3-Ureidoisobutyrate amidohydrolase (rxn03188), EC 3.5.1.6
   H2O + 2 H+ + 3-Ureidoisobutyrate => CO2 + NH3 + 3-Aminoisobutanoate  (cytosol)

37. TRDR (rxn05289), EC 1.6.4.5, 1.8.1.9
   NADP + trdrd => NADPH + H+ + trdox  (cytosol)

38. 2'-Deoxyuridine 5'-diphosphate:oxidized-thioredoxin (rxn06075), EC 1.17.4.1
   UDP + trdrd => H2O + dUDP + trdox  (cytosol)

39. (S)-Dihydroorotate:(acceptor) oxidoreductase (rxn01361), EC 1.3.1.14, 1.3.99.11, 1.3.3.2
   NADH + H+ + Orotate => NAD + S-Dihydroorotate  (cytosol)

40. (S)-dihydroorotate:quinone oxidoreductase (rxn14299), EC 1.3.5.2
   S-Dihydroorotate + Chinone => Orotate + Quinol  (cytosol)

41. Orotidine-5'-phosphate:pyrophosphate phosphoribosyltransferase (rxn01362), EC 2.4.2.10
   PRPP + Orotate => PPi + Orotidylic acid  (cytosol)